AGORA2 Escherichia coli MS 124 1: Fatty acid synthesis
Organism: Escherichia coli MS 124 1
133 reactions and 14 genes.

1. 10-methyl-trans-undec-2-enoyl-ACPNAD+ oxidoreductase (A-specific), EC 1.3.1.9
   10-methyl-trans-undec-2-enoyl-ACP + H+ + NADH => 10-methyl-undecanoyl-ACP + NAD+  (cytosol)
   Genes: HMPREF9347_RS12690
   MetaNetX MNXR27722

2. 10-methyl-undecanoyl-ACPmalonyl-[acyl-carrier-protein] C-acyltransferase (decarboxylating), EC 2.3.1.41
   10-methyl-undecanoyl-ACP + H+ + Malonyl-[acyl-carrier protein] => 12-methyl-3-oxo-tridecanoyl-ACP + acyl carrier protein + CO2  (cytosol)
   Genes: unknown gene and HMPREF9347_RS07115
   MetaNetX MNXR47572

3. 12-methyl-3-oxo-tridecanoyl-ACPNADP+ oxidoreductase, EC 1.1.1.100
   12-methyl-3-oxo-tridecanoyl-ACP + H+ + NADPH <=> 12-methyl-3-hydroxy-tridecanoyl-ACP + NADP+  (cytosol)
   Genes: HMPREF9347_RS20145 or HMPREF9347_RS07105
   MetaNetX MNXR27700

4. Fatty-acyl-ACP synthase (n-C14:0ACP), reversed
   acyl carrier protein + CO2 + H2O + Myristoyl-ACP (n-C14:0ACP) + 2 NADP+ => Dodecanoyl-ACP (n-C12:0ACP) + 3 H+ + Malonyl-[acyl-carrier protein] + 2 NADPH  (cytosol)
   MetaNetX MNXR55397

5. 3-oxoacyl-[acyl-carrier-protein] synthase (n-C14:0), EC 2.3.1.41
   Dodecanoyl-ACP (n-C12:0ACP) + H+ + Malonyl-[acyl-carrier protein] => 3-Oxotetradecanoyl-[acyl-carrier protein] + acyl carrier protein + CO2  (cytosol)
   Genes: (unknown gene and HMPREF9347_RS07115) or HMPREF9347_RS17625
   MetaNetX MNXR81382

6. 3-oxoacyl-[acyl-carrier-protein] reductase (n-C14:0), EC 1.1.1.100
   3-Oxotetradecanoyl-[acyl-carrier protein] + H+ + NADPH <=> (R)-3-Hydroxytetradecanoyl-[acyl-carrier protein] + NADP+  (cytosol)
   Genes: HMPREF9347_RS07105 or HMPREF9347_RS20145
   MetaNetX MNXR68185

7. 3-hydroxyacyl-[acyl-carrier-protein] dehydratase (n-C14:0), EC 4.2.1.59
   (R)-3-Hydroxytetradecanoyl-[acyl-carrier protein] => H2O + trans-Tetradec-2-enoyl-[acyl-carrier protein]  (cytosol)
   MetaNetX MNXR68170

8. enoyl-[acyl-carrier-protein] reductase (NADH) (n-C14:0), EC 1.3.1.9
   H+ + NADH + trans-Tetradec-2-enoyl-[acyl-carrier protein] => Myristoyl-ACP (n-C14:0ACP) + NAD+  (cytosol)
   Genes: HMPREF9347_RS12690
   MetaNetX MNXR68773

9. 3-oxoacyl-[acyl-carrier-protein] synthase (n-C16:0), EC 2.3.1.41
   H+ + Malonyl-[acyl-carrier protein] + Myristoyl-ACP (n-C14:0ACP) => 3-Oxohexadecanoyl-[acyl-carrier protein] + acyl carrier protein + CO2  (cytosol)
   Genes: (HMPREF9347_RS07115 and unknown gene) or HMPREF9347_RS17625
   MetaNetX MNXR81383

10. 3-oxoacyl-[acyl-carrier-protein] reductase (n-C16:0), EC 1.1.1.100
   3-Oxohexadecanoyl-[acyl-carrier protein] + H+ + NADPH <=> R-3-hydroxypalmitoyl-[acyl-carrier protein] + NADP+  (cytosol)
   Genes: HMPREF9347_RS20145 or HMPREF9347_RS07105
   MetaNetX MNXR68186

11. 3-hydroxyacyl-[acyl-carrier-protein] dehydratase (n-C16:0), EC 4.2.1.59
   R-3-hydroxypalmitoyl-[acyl-carrier protein] => H2O + trans-Hexadec-2-enoyl-[acyl-carrier protein]  (cytosol)
   MetaNetX MNXR68172

12. enoyl-[acyl-carrier-protein] reductase (NADH) (n-C16:0), EC 1.3.1.9
   H+ + NADH + trans-Hexadec-2-enoyl-[acyl-carrier protein] => NAD+ + Palmitoyl-ACP (n-C16:0ACP)  (cytosol)
   Genes: HMPREF9347_RS12690
   MetaNetX MNXR74372

13. 3-oxoacyl-[acyl-carrier-protein] synthase (n-C18:0), EC 2.3.1.41
   H+ + Malonyl-[acyl-carrier protein] + Palmitoyl-ACP (n-C16:0ACP) => 3-Oxooctadecanoyl-[acyl-carrier protein] + acyl carrier protein + CO2  (cytosol)
   Genes: HMPREF9347_RS07115 and unknown gene
   MetaNetX MNXR79893

14. 3-oxoacyl-[acyl-carrier-protein] reductase (n-C18:0), EC 1.1.1.100
   3-Oxooctadecanoyl-[acyl-carrier protein] + H+ + NADPH <=> (R)-3-Hydroxyoctadecanoyl-[acyl-carrier protein] + NADP+  (cytosol)
   Genes: HMPREF9347_RS20145 or HMPREF9347_RS07105
   MetaNetX MNXR27735

15. 3-hydroxyacyl-[acyl-carrier-protein] dehydratase (n-C18:0), EC 4.2.1.59
   (R)-3-Hydroxyoctadecanoyl-[acyl-carrier protein] => H2O + trans-octadec-2-enoyl-[acyl-carrier protein]  (cytosol)
   MetaNetX MNXR27736

16. enoyl-[acyl-carrier-protein] reductase (NADH) (n-C18:0), EC 1.3.1.9
   H+ + NADH + trans-octadec-2-enoyl-[acyl-carrier protein] => NAD+ + Octadecanoyl-ACP (n-C18:0ACP)  (cytosol)
   Genes: HMPREF9347_RS12690
   MetaNetX MNXR27738

17. 3-oxoacyl-[acyl-carrier-protein] synthase (n-C10:0), EC 2.3.1.41
   H+ + Malonyl-[acyl-carrier protein] + Octanoyl-ACP (n-C8:0ACP) => 3-Oxodecanoyl-[acyl-carrier protein] + acyl carrier protein + CO2  (cytosol)
   Genes: (HMPREF9347_RS07115 and unknown gene) or HMPREF9347_RS17625
   MetaNetX MNXR81380

18. 3-oxoacyl-[acyl-carrier-protein] reductase (n-C10:0), EC 1.1.1.100
   3-Oxodecanoyl-[acyl-carrier protein] + H+ + NADPH <=> (R)-3-Hydroxydecanoyl-[acyl-carrier protein] + NADP+  (cytosol)
   Genes: HMPREF9347_RS07105 or HMPREF9347_RS20145
   MetaNetX MNXR68183

19. 3-hydroxyacyl-[acyl-carrier-protein] dehydratase (n-C10:0), EC 4.2.1.59
   (R)-3-Hydroxydecanoyl-[acyl-carrier protein] => H2O + trans-Dec-2-enoyl-[acyl-carrier protein]  (cytosol)
   MetaNetX MNXR68167

20. enoyl-[acyl-carrier-protein] reductase (NADH) (n-C10:0), EC 1.3.1.9
   H+ + NADH + trans-Dec-2-enoyl-[acyl-carrier protein] => Decanoyl-ACP (n-C10:0ACP) + NAD+  (cytosol)
   Genes: HMPREF9347_RS12690
   MetaNetX MNXR68768

21. 3-oxoacyl-[acyl-carrier-protein] synthase (n-C12:0), EC 2.3.1.41
   Decanoyl-ACP (n-C10:0ACP) + H+ + Malonyl-[acyl-carrier protein] => 3-Oxododecanoyl-[acyl-carrier protein] + acyl carrier protein + CO2  (cytosol)
   Genes: (HMPREF9347_RS07115 and unknown gene) or HMPREF9347_RS17625
   MetaNetX MNXR81381

22. 3-oxoacyl-[acyl-carrier-protein] reductase (n-C12:0), EC 1.1.1.100
   3-Oxododecanoyl-[acyl-carrier protein] + H+ + NADPH <=> (R)-3-Hydroxydodecanoyl-[acyl-carrier protein] + NADP+  (cytosol)
   Genes: HMPREF9347_RS20145 or HMPREF9347_RS07105
   MetaNetX MNXR68184

23. 3-hydroxyacyl-[acyl-carrier-protein] dehydratase (n-C12:0), EC 4.2.1.59
   (R)-3-Hydroxydodecanoyl-[acyl-carrier protein] => H2O + trans-Dodec-2-enoyl-[acyl-carrier protein]  (cytosol)
   MetaNetX MNXR68168

24. enoyl-[acyl-carrier-protein] reductase (NADH) (n-C12:0), EC 1.3.1.9
   H+ + NADH + trans-Dodec-2-enoyl-[acyl-carrier protein] => Dodecanoyl-ACP (n-C12:0ACP) + NAD+  (cytosol)
   Genes: HMPREF9347_RS12690
   MetaNetX MNXR68770

25. 10-methyl-dodecanoyl-ACPmalonyl-[acyl-carrier-protein] C-acyltransferase (decarboxylating), EC 2.3.1.41
   10-methyl-dodecanoyl-ACP + H+ + Malonyl-[acyl-carrier protein] => 12-methyl-3-oxo-tetra-decanoyl-ACP + acyl carrier protein + CO2  (cytosol)
   Genes: unknown gene and HMPREF9347_RS07115
   MetaNetX MNXR47558

26. 12-methyl-3-oxo-tetra-decanoyl-ACPNADP+ oxidoreductase, EC 1.1.1.100
   12-methyl-3-oxo-tetra-decanoyl-ACP + H+ + NADPH <=> 12-methyl-3-hydroxy-tetra-decanoyl-ACP + NADP+  (cytosol)
   Genes: HMPREF9347_RS07105 or HMPREF9347_RS20145
   MetaNetX MNXR27650

27. 12-methyl-3-hydroxy-tetra-decanoyl-ACP hydro-lyase, EC 4.2.1.59
   12-methyl-3-hydroxy-tetra-decanoyl-ACP => 12-methyl-trans-tetra-dec-2-enoyl-ACP + H2O  (cytosol)
   MetaNetX MNXR27651

28. 12-methyl-trans-tetra-dec-2-enoyl-ACPNAD+ oxidoreductase (A-specific), EC 1.3.1.9
   12-methyl-trans-tetra-dec-2-enoyl-ACP + H+ + NADH => 12-methyl-tetra-decanoyl-ACP + NAD+  (cytosol)
   Genes: HMPREF9347_RS12690
   MetaNetX MNXR27711

29. 12-methyl-tetra-decanoyl-ACPmalonyl-[acyl-carrier-protein] C-acyltransferase (decarboxylating), EC 2.3.1.41
   12-methyl-tetra-decanoyl-ACP + H+ + Malonyl-[acyl-carrier protein] => 14-methyl-3-oxo-hexa-decanoyl-ACP + acyl carrier protein + CO2  (cytosol)
   Genes: unknown gene and HMPREF9347_RS07115
   MetaNetX MNXR47559

30. 14-methyl-3-oxo-hexa-decanoyl-ACPNADP+ oxidoreductase, EC 1.1.1.100
   14-methyl-3-oxo-hexa-decanoyl-ACP + H+ + NADPH <=> 14-methyl-3-hydroxy-hexa-decanoyl-ACP + NADP+  (cytosol)
   Genes: HMPREF9347_RS07105 or HMPREF9347_RS20145
   MetaNetX MNXR27654

31. 14-methyl-3-hydroxy-hexa-decanoyl-ACP hydro-lyase, EC 4.2.1.59
   14-methyl-3-hydroxy-hexa-decanoyl-ACP => 14-methyl-trans-hexa-dec-2-enoyl-ACP + H2O  (cytosol)
   MetaNetX MNXR27655

32. 14-methyl-trans-hexa-dec-2-enoyl-ACPNAD+ oxidoreductase (A-specific), EC 1.3.1.9
   14-methyl-trans-hexa-dec-2-enoyl-ACP + H+ + NADH => 14-methyl-hexa-decanoyl-ACP + NAD+  (cytosol)
   Genes: HMPREF9347_RS12690
   MetaNetX MNXR27712

33. 11-methyl-dodecanoyl-ACPmalonyl-[acyl-carrier-protein] C-acyltransferase (decarboxylating), EC 2.3.1.41
   11-methyl-dodecanoyl-ACP + H+ + Malonyl-[acyl-carrier protein] => 13-methyl-3-oxo-tetra-decanoyl-ACP + acyl carrier protein + CO2  (cytosol)
   Genes: HMPREF9347_RS07115 and unknown gene
   MetaNetX MNXR47565

34. 13-methyl-3-oxo-tetra-decanoyl-ACPNADP+ oxidoreductase, EC 1.1.1.100
   13-methyl-3-oxo-tetra-decanoyl-ACP + H+ + NADPH <=> 13-methyl-3-hydroxy-tetra-decanoyl-ACP + NADP+  (cytosol)
   Genes: HMPREF9347_RS07105 or HMPREF9347_RS20145
   MetaNetX MNXR27675

35. 13-methyl-3-hydroxy-tetra-decanoyl-ACP hydro-lyase, EC 4.2.1.59
   13-methyl-3-hydroxy-tetra-decanoyl-ACP => 13-methyl-trans-tetra-dec-2-enoyl-ACP + H2O  (cytosol)
   MetaNetX MNXR27676

36. 13-methyl-trans-tetra-dec-2-enoyl-ACPNAD+ oxidoreductase (A-specific), EC 1.3.1.9
   13-methyl-trans-tetra-dec-2-enoyl-ACP + H+ + NADH => 13-methyl-tetra-decanoyl-ACP + NAD+  (cytosol)
   Genes: HMPREF9347_RS12690
   MetaNetX MNXR27717

37. 13-methyl-tetra-decanoyl-ACPmalonyl-[acyl-carrier-protein] C-acyltransferase (decarboxylating), EC 2.3.1.41
   13-methyl-tetra-decanoyl-ACP + H+ + Malonyl-[acyl-carrier protein] => 15-methyl-3-oxo-hexa-decanoyl-ACP + acyl carrier protein + CO2  (cytosol)
   Genes: HMPREF9347_RS07115 and unknown gene
   MetaNetX MNXR47566

38. 15-methyl-3-oxo-hexa-decanoyl-ACPNADP+ oxidoreductase, EC 1.1.1.100
   15-methyl-3-oxo-hexa-decanoyl-ACP + H+ + NADPH <=> 15-methyl-3-hydroxy-hexa-decanoyl-ACP + NADP+  (cytosol)
   Genes: HMPREF9347_RS07105 or HMPREF9347_RS20145
   MetaNetX MNXR27679

39. 15-methyl-3-hydroxy-hexa-decanoyl-ACP hydro-lyase, EC 4.2.1.59
   15-methyl-3-hydroxy-hexa-decanoyl-ACP => 15-methyl-trans-hexa-dec-2-enoyl-ACP + H2O  (cytosol)
   MetaNetX MNXR27680

40. 15-methyl-trans-hexa-dec-2-enoyl-ACPNAD+ oxidoreductase (A-specific), EC 1.3.1.9
   15-methyl-trans-hexa-dec-2-enoyl-ACP + H+ + NADH => 15-methyl-hexa-decanoyl-ACP + NAD+  (cytosol)
   Genes: HMPREF9347_RS12690
   MetaNetX MNXR27718

41. 12-methyl-tridecanoyl-ACPmalonyl-[acyl-carrier-protein] C-acyltransferase (decarboxylating), EC 2.3.1.41
   12-methyl-tridecanoyl-ACP + H+ + Malonyl-[acyl-carrier protein] => 14-methyl-3-oxo-pentadecanoyl-ACP + acyl carrier protein + CO2  (cytosol)
   Genes: unknown gene and HMPREF9347_RS07115
   MetaNetX MNXR47573

42. 14-methyl-3-oxo-pentadecanoyl-ACPNADP+ oxidoreductase, EC 1.1.1.100
   14-methyl-3-oxo-pentadecanoyl-ACP + H+ + NADPH <=> 14-methyl-3-hydroxy-pentadecanoyl-ACP + NADP+  (cytosol)
   Genes: HMPREF9347_RS20145 or HMPREF9347_RS07105
   MetaNetX MNXR27704

43. 2-methylpropionyl-ACPmalonyl-[acyl-carrier-protein] C-acyltransferase (decarboxylating), EC 2.3.1.41
   2-methylpropionyl-ACP,isobutyryl-ACP + H+ + Malonyl-[acyl-carrier protein] => 4-methyl-3-oxo-pentanoyl-ACP + acyl carrier protein + CO2  (cytosol)
   Genes: unknown gene and HMPREF9347_RS07115
   MetaNetX MNXR47568

44. 4-methyl-3-oxo-pentanoyl-ACPNADP+ oxidoreductase, EC 1.1.1.100
   4-methyl-3-oxo-pentanoyl-ACP + H+ + NADPH <=> 4-methyl-3-hydroxy-pentanoyl-ACP + NADP+  (cytosol)
   Genes: HMPREF9347_RS20145 or HMPREF9347_RS07105
   MetaNetX MNXR27684

45. 3-methylbutanoyl-ACPmalonyl-[acyl-carrier-protein] C-acyltransferase (decarboxylating), EC 2.3.1.41
   3-methylbutanoyl-ACP,isovaleryl-ACP + H+ + Malonyl-[acyl-carrier protein] => 5-methyl-3-oxo-hexanoyl-ACP + acyl carrier protein + CO2  (cytosol)
   Genes: HMPREF9347_RS07115 and unknown gene
   MetaNetX MNXR47561

46. 5-methyl-3-oxo-hexanoyl-ACPNADP+ oxidoreductase, EC 1.1.1.100
   5-methyl-3-oxo-hexanoyl-ACP + H+ + NADPH <=> 5-methyl-3-hydroxy-hexanoyl-ACP + NADP+  (cytosol)
   Genes: HMPREF9347_RS20145 or HMPREF9347_RS07105
   MetaNetX MNXR27659

47. 5-methyl-3-hydroxy-hexanoyl-ACP hydro-lyase, EC 4.2.1.59
   5-methyl-3-hydroxy-hexanoyl-ACP => 5-methyl-trans-hex-2-enoyl-ACP + H2O  (cytosol)
   MetaNetX MNXR27660

48. 5-methyl-trans-hex-2-enoyl-ACPNAD+ oxidoreductase (A-specific), EC 1.3.1.9
   5-methyl-trans-hex-2-enoyl-ACP + H+ + NADH => 5-methyl-hexanoyl-ACP + NAD+  (cytosol)
   Genes: HMPREF9347_RS12690
   MetaNetX MNXR27713

49. 5-methyl-hexanoyl-ACPmalonyl-[acyl-carrier-protein] C-acyltransferase (decarboxylating), EC 2.3.1.41
   5-methyl-hexanoyl-ACP + H+ + Malonyl-[acyl-carrier protein] => 7-methyl-3-oxo-octanoyl-ACP + acyl carrier protein + CO2  (cytosol)
   Genes: HMPREF9347_RS07115 and unknown gene
   MetaNetX MNXR47562

50. 7-methyl-3-oxo-octanoyl-ACPNADP+ oxidoreductase, EC 1.1.1.100
   7-methyl-3-oxo-octanoyl-ACP + H+ + NADPH <=> 7-methyl-3-hydroxy-octanoyl-ACP + NADP+  (cytosol)
   Genes: HMPREF9347_RS07105 or HMPREF9347_RS20145
   MetaNetX MNXR27663

51. 7-methyl-3-hydroxy-octanoyl-ACP hydro-lyase, EC 4.2.1.59
   7-methyl-3-hydroxy-octanoyl-ACP => 7-methyl-trans-oct-2-enoyl-ACP + H2O  (cytosol)
   MetaNetX MNXR27664

52. 7-methyl-trans-oct-2-enoyl-ACPNAD+ oxidoreductase (A-specific), EC 1.3.1.9
   7-methyl-trans-oct-2-enoyl-ACP + H+ + NADH => 7-methyl-octanoyl-ACP + NAD+  (cytosol)
   Genes: HMPREF9347_RS12690
   MetaNetX MNXR27714

53. 7-methyl-octanoyl-ACPmalonyl-[acyl-carrier-protein] C-acyltransferase (decarboxylating), EC 2.3.1.41
   7-methyl-octanoyl-ACP + H+ + Malonyl-[acyl-carrier protein] => 9-methyl-3-oxo-decanoyl-ACP + acyl carrier protein + CO2  (cytosol)
   Genes: HMPREF9347_RS07115 and unknown gene
   MetaNetX MNXR47563

54. 9-methyl-3-oxo-decanoyl-ACPNADP+ oxidoreductase, EC 1.1.1.100
   9-methyl-3-oxo-decanoyl-ACP + H+ + NADPH <=> 9-methyl-3-hydroxy-decanoyl-ACP + NADP+  (cytosol)
   Genes: HMPREF9347_RS07105 or HMPREF9347_RS20145
   MetaNetX MNXR27667

55. 9-methyl-3-hydroxy-decanoyl-ACP hydro-lyase, EC 4.2.1.59
   9-methyl-3-hydroxy-decanoyl-ACP => 9-methyl-trans-dec-2-enoyl-ACP + H2O  (cytosol)
   MetaNetX MNXR27668

56. 9-methyl-trans-dec-2-enoyl-ACPNAD+ oxidoreductase (A-specific), EC 1.3.1.9
   9-methyl-trans-dec-2-enoyl-ACP + H+ + NADH => 9-methyl-decanoyl-ACP + NAD+  (cytosol)
   Genes: HMPREF9347_RS12690
   MetaNetX MNXR27715

57. 9-methyl-decanoyl-ACPmalonyl-[acyl-carrier-protein] C-acyltransferase (decarboxylating), EC 2.3.1.41
   9-methyl-decanoyl-ACP + H+ + Malonyl-[acyl-carrier protein] => 11-methyl-3-oxo-dodecanoyl-ACP + acyl carrier protein + CO2  (cytosol)
   Genes: HMPREF9347_RS07115 and unknown gene
   MetaNetX MNXR47564

58. 11-methyl-3-oxo-dodecanoyl-ACPNADP+ oxidoreductase, EC 1.1.1.100
   11-methyl-3-oxo-dodecanoyl-ACP + H+ + NADPH <=> 11-methyl-3-hydroxy-dodecanoyl-ACP + NADP+  (cytosol)
   Genes: HMPREF9347_RS20145 or HMPREF9347_RS07105
   MetaNetX MNXR27671

59. 11-methyl-3-hydroxy-dodecanoyl-ACP hydro-lyase, EC 4.2.1.59
   11-methyl-3-hydroxy-dodecanoyl-ACP => 11-methyl-trans-dodec-2-enoyl-ACP + H2O  (cytosol)
   MetaNetX MNXR27672

60. 11-methyl-trans-dodec-2-enoyl-ACPNAD+ oxidoreductase (A-specific), EC 1.3.1.9
   11-methyl-trans-dodec-2-enoyl-ACP + H+ + NADH => 11-methyl-dodecanoyl-ACP + NAD+  (cytosol)
   Genes: HMPREF9347_RS12690
   MetaNetX MNXR27716

61. 4-methyl-3-oxo-hexanoyl-ACPmalonyl-[acyl-carrier-protein] C-acyltransferase (decarboxylating), EC 2.3.1.41
   2-methylbutanoyl-ACP,2-methylbutyryl-ACP + H+ + Malonyl-[acyl-carrier protein] => 4-methyl-3-oxo-hexanoyl-ACP + acyl carrier protein + CO2  (cytosol)
   Genes: HMPREF9347_RS07115 and unknown gene
   MetaNetX MNXR47554

62. 4-methyl-3-oxo-hexanoyl-ACPNADP+ oxidoreductase, EC 1.1.1.100
   4-methyl-3-oxo-hexanoyl-ACP + H+ + NADPH <=> 4-methyl-3-hydroxy-hexanoyl-ACP + NADP+  (cytosol)
   Genes: HMPREF9347_RS20145 or HMPREF9347_RS07105
   MetaNetX MNXR27634

63. 4-methyl-3-hydroxy-hexanoyl-ACP hydro-lyase, EC 4.2.1.59
   4-methyl-3-hydroxy-hexanoyl-ACP => 4-methyl-trans-hex-2-enoyl-ACP + H2O  (cytosol)
   MetaNetX MNXR27635

64. 4-methyl-trans-hex-2-enoyl-ACPNAD+ oxidoreductase (A-specific), EC 1.3.1.9
   4-methyl-trans-hex-2-enoyl-ACP + H+ + NADH => 4-methyl-hexanoyl-ACP + NAD+  (cytosol)
   Genes: HMPREF9347_RS12690
   MetaNetX MNXR27707

65. 4-methyl-hexanoyl-ACPmalonyl-[acyl-carrier-protein] C-acyltransferase (decarboxylating), EC 2.3.1.41
   4-methyl-hexanoyl-ACP + H+ + Malonyl-[acyl-carrier protein] => 6-methyl-3-oxo-octanoyl-ACP + acyl carrier protein + CO2  (cytosol)
   Genes: unknown gene and HMPREF9347_RS07115
   MetaNetX MNXR47555

66. 6-methyl-3-oxo-octanoyl-ACPNADP+ oxidoreductase, EC 1.1.1.100
   6-methyl-3-oxo-octanoyl-ACP + H+ + NADPH <=> 6-methyl-3-hydroxy-octanoyl-ACP + NADP+  (cytosol)
   Genes: HMPREF9347_RS20145 or HMPREF9347_RS07105
   MetaNetX MNXR27638

67. 6-methyl-3-hydroxy-octanoyl-ACP hydro-lyase, EC 4.2.1.59
   6-methyl-3-hydroxy-octanoyl-ACP => 6-methyl-trans-oct-2-enoyl-ACP + H2O  (cytosol)
   MetaNetX MNXR27639

68. 6-methyl-trans-oct-2-enoyl-ACPNAD+ oxidoreductase (A-specific), EC 1.3.1.9
   6-methyl-trans-oct-2-enoyl-ACP + H+ + NADH => 6-methyl-octanoyl-ACP + NAD+  (cytosol)
   Genes: HMPREF9347_RS12690
   MetaNetX MNXR27708

69. 6-methyl-octanoyl-ACPmalonyl-[acyl-carrier-protein] C-acyltransferase (decarboxylating), EC 2.3.1.41
   6-methyl-octanoyl-ACP + H+ + Malonyl-[acyl-carrier protein] => 8-methyl-3-oxo-decanoyl-ACP + acyl carrier protein + CO2  (cytosol)
   Genes: HMPREF9347_RS07115 and unknown gene
   MetaNetX MNXR47556

70. 8-methyl-3-oxo-decanoyl-ACPNADP+ oxidoreductase, EC 1.1.1.100
   8-methyl-3-oxo-decanoyl-ACP + H+ + NADPH <=> 8-methyl-3-hydroxy-decanoyl-ACP + NADP+  (cytosol)
   Genes: HMPREF9347_RS20145 or HMPREF9347_RS07105
   MetaNetX MNXR27642

71. 8-methyl-3-hydroxy-decanoyl-ACP hydro-lyase, EC 4.2.1.59
   8-methyl-3-hydroxy-decanoyl-ACP => 8-methyl-trans-dec-2-enoyl-ACP + H2O  (cytosol)
   MetaNetX MNXR27643

72. 8-methyl-trans-dec-2-enoyl-ACPNAD+ oxidoreductase (A-specific), EC 1.3.1.9
   8-methyl-trans-dec-2-enoyl-ACP + H+ + NADH => 8-methyl-decanoyl-ACP + NAD+  (cytosol)
   Genes: HMPREF9347_RS12690
   MetaNetX MNXR27709

73. 8-methyl-decanoyl-ACPmalonyl-[acyl-carrier-protein] C-acyltransferase (decarboxylating), EC 2.3.1.41
   8-methyl-decanoyl-ACP + H+ + Malonyl-[acyl-carrier protein] => 10-methyl-3-oxo-dodecanoyl-ACP + acyl carrier protein + CO2  (cytosol)
   Genes: unknown gene and HMPREF9347_RS07115
   MetaNetX MNXR47557

74. 10-methyl-3-oxo-dodecanoyl-ACPNADP+ oxidoreductase, EC 1.1.1.100
   10-methyl-3-oxo-dodecanoyl-ACP + H+ + NADPH <=> 10-methyl-3-hydroxy-dodecanoyl-ACP + NADP+  (cytosol)
   Genes: HMPREF9347_RS07105 or HMPREF9347_RS20145
   MetaNetX MNXR27646

75. 10-methyl-3-hydroxy-dodecanoyl-ACP hydro-lyase, EC 4.2.1.59
   10-methyl-3-hydroxy-dodecanoyl-ACP => 10-methyl-trans-dodec-2-enoyl-ACP + H2O  (cytosol)
   MetaNetX MNXR27647

76. 10-methyl-trans-dodec-2-enoyl-ACPNAD+ oxidoreductase (A-specific), EC 1.3.1.9
   10-methyl-trans-dodec-2-enoyl-ACP + H+ + NADH => 10-methyl-dodecanoyl-ACP + NAD+  (cytosol)
   Genes: HMPREF9347_RS12690
   MetaNetX MNXR27710

77. 4-methyl-pentanoyl-ACPmalonyl-[acyl-carrier-protein] C-acyltransferase (decarboxylating), EC 2.3.1.41
   4-methyl-pentanoyl-ACP + H+ + Malonyl-[acyl-carrier protein] => 6-methyl-3-oxo-heptanoyl-ACP + acyl carrier protein + CO2  (cytosol)
   Genes: HMPREF9347_RS07115 and unknown gene
   MetaNetX MNXR47569

78. 6-methyl-3-oxo-heptanoyl-ACPNADP+ oxidoreductase, EC 1.1.1.100
   6-methyl-3-oxo-heptanoyl-ACP + H+ + NADPH <=> 6-methyl-3-hydroxy-heptanoyl-ACP + NADP+  (cytosol)
   Genes: HMPREF9347_RS20145 or HMPREF9347_RS07105
   MetaNetX MNXR27688

79. 3-oxoacyl-[acyl-carrier-protein] synthase (n-C6:0), EC 2.3.1.41
   Butyryl-ACP (n-C4:0ACP) + H+ + Malonyl-[acyl-carrier protein] => 3-Oxohexanoyl-[acyl-carrier protein] + acyl carrier protein + CO2  (cytosol)
   Genes: (unknown gene and HMPREF9347_RS07115) or HMPREF9347_RS17625
   MetaNetX MNXR81385

80. 3-oxoacyl-[acyl-carrier-protein] reductase (n-C6:0), EC 1.1.1.100
   3-Oxohexanoyl-[acyl-carrier protein] + H+ + NADPH <=> (R)-3-Hydroxyhexanoyl-[acyl-carrier protein] + NADP+  (cytosol)
   Genes: HMPREF9347_RS20145 or HMPREF9347_RS07105
   MetaNetX MNXR68190

81. 3-hydroxyacyl-[acyl-carrier-protein] dehydratase (n-C6:0), EC 4.2.1.59
   (R)-3-Hydroxyhexanoyl-[acyl-carrier protein] => H2O + trans-Hex-2-enoyl-[acyl-carrier protein]  (cytosol)
   MetaNetX MNXR68177

82. enoyl-[acyl-carrier-protein] reductase (NADH) (n-C6:0), EC 1.3.1.9
   H+ + NADH + trans-Hex-2-enoyl-[acyl-carrier protein] => Hexanoyl-ACP (n-C6:0ACP) + NAD+  (cytosol)
   Genes: HMPREF9347_RS12690
   MetaNetX MNXR68780

83. 3-oxoacyl-[acyl-carrier-protein] synthase (n-C8:0), EC 2.3.1.41
   H+ + Hexanoyl-ACP (n-C6:0ACP) + Malonyl-[acyl-carrier protein] => 3-Oxooctanoyl-[acyl-carrier protein] + acyl carrier protein + CO2  (cytosol)
   Genes: (unknown gene and HMPREF9347_RS07115) or HMPREF9347_RS17625
   MetaNetX MNXR81386

84. 3-oxoacyl-[acyl-carrier-protein] reductase (n-C8:0), EC 1.1.1.100
   3-Oxooctanoyl-[acyl-carrier protein] + H+ + NADPH <=> (R)-3-Hydroxyoctanoyl-[acyl-carrier protein] + NADP+  (cytosol)
   Genes: HMPREF9347_RS20145 or HMPREF9347_RS07105
   MetaNetX MNXR68191

85. 3-hydroxyacyl-[acyl-carrier-protein] dehydratase (n-C8:0), EC 4.2.1.59
   (R)-3-Hydroxyoctanoyl-[acyl-carrier protein] => H2O + trans-Oct-2-enoyl-[acyl-carrier protein]  (cytosol)
   MetaNetX MNXR68178

86. enoyl-[acyl-carrier-protein] reductase (NADH) (n-C8:0), EC 1.3.1.9
   H+ + NADH + trans-Oct-2-enoyl-[acyl-carrier protein] => NAD+ + Octanoyl-ACP (n-C8:0ACP)  (cytosol)
   Genes: HMPREF9347_RS12690
   MetaNetX MNXR68782

87. 6-methyl-heptanoyl-ACPmalonyl-[acyl-carrier-protein] C-acyltransferase (decarboxylating), EC 2.3.1.41
   6-methyl-heptanoyl-ACP + H+ + Malonyl-[acyl-carrier protein] => 8-methyl-3-oxo-nonanoyl-ACP + acyl carrier protein + CO2  (cytosol)
   Genes: unknown gene and HMPREF9347_RS07115
   MetaNetX MNXR47570

88. 8-methyl-3-oxo-nonanoyl-ACPNADP+ oxidoreductase, EC 1.1.1.100
   8-methyl-3-oxo-nonanoyl-ACP + H+ + NADPH <=> 8-methyl-3-hydroxy-nonanoyl-ACP + NADP+  (cytosol)
   Genes: HMPREF9347_RS07105 or HMPREF9347_RS20145
   MetaNetX MNXR27692

89. 8-methyl-nonanoyl-ACPmalonyl-[acyl-carrier-protein] C-acyltransferase (decarboxylating), EC 2.3.1.41
   8-methyl-nonanoyl-ACP + H+ + Malonyl-[acyl-carrier protein] => 10-methyl-3-oxo-undecanoyl-ACP + acyl carrier protein + CO2  (cytosol)
   Genes: unknown gene and HMPREF9347_RS07115
   MetaNetX MNXR47571

90. 10-methyl-3-oxo-undecanoyl-ACPNADP+ oxidoreductase, EC 1.1.1.100
   10-methyl-3-oxo-undecanoyl-ACP + H+ + NADPH <=> 10-methyl-3-hydroxy-undecanoyl-ACP + NADP+  (cytosol)
   Genes: HMPREF9347_RS07105 or HMPREF9347_RS20145
   MetaNetX MNXR27696

91. beta-ketoacyl-ACP synthase, EC 2.3.1.41
   Acetyl-ACP + H+ + Malonyl-[acyl-carrier protein] => acyl carrier protein + Acetoacetyl-ACP + CO2  (cytosol)
   Genes: (unknown gene and HMPREF9347_RS07115) or HMPREF9347_RS17625
   MetaNetX MNXR83172

92. 3-oxoacyl-[acyl-carrier-protein] reductase (n-C4:0), EC 1.1.1.100
   Acetoacetyl-ACP + H+ + NADPH <=> (3R)-3-Hydroxyacyl-[acyl-carrier protein] + NADP+  (cytosol)
   Genes: HMPREF9347_RS07105 or HMPREF9347_RS20145
   MetaNetX MNXR74285

93. 3-hydroxyacyl-[acyl-carrier-protein] dehydratase (n-C4:0), EC 4.2.1.59
   (3R)-3-Hydroxyacyl-[acyl-carrier protein] => But-2-enoyl-[acyl-carrier protein] + H2O  (cytosol)
   MetaNetX MNXR71008

94. enoyl-[acyl-carrier-protein] reductase (NADH) (n-C4:0), EC 1.3.1.9
   But-2-enoyl-[acyl-carrier protein] + H+ + NADH => Butyryl-ACP (n-C4:0ACP) + NAD+  (cytosol)
   Genes: HMPREF9347_RS12690

95. 12-methyl-trans-tridec-2-enoyl-ACPNAD+ oxidoreductase (A-specific), EC 1.3.1.9
   12-methyl-trans-tridec-2-enoyl-ACP + H+ + NADH => 12-methyl-tridecanoyl-ACP + NAD+  (cytosol)
   Genes: HMPREF9347_RS12690
   MetaNetX MNXR27723

96. 14-methyl-trans-pentadec-2-enoyl-ACPNAD+ oxidoreductase (A-specific), EC 1.3.1.9
   14-methyl-trans-pentadec-2-enoyl-ACP + H+ + NADH => 14-methyl-pentadecanoyl-ACP + NAD+  (cytosol)
   Genes: HMPREF9347_RS12690
   MetaNetX MNXR27724

97. 4-methyl-trans-pent-2-enoyl-ACPNAD+ oxidoreductase (A-specific), EC 1.3.1.9
   4-methyl-trans-pent-2-enoyl-ACP + H+ + NADH => 4-methyl-pentanoyl-ACP + NAD+  (cytosol)
   Genes: HMPREF9347_RS12690
   MetaNetX MNXR27719

98. 6-methyl-trans-hept-2-enoyl-ACPNAD+ oxidoreductase (A-specific), EC 1.3.1.9
   6-methyl-trans-hept-2-enoyl-ACP + H+ + NADH => 6-methyl-heptanoyl-ACP + NAD+  (cytosol)
   Genes: HMPREF9347_RS12690
   MetaNetX MNXR27720

99. 8-methyl-trans-non-2-enoyl-ACPNAD+ oxidoreductase (A-specific), EC 1.3.1.9
   8-methyl-trans-non-2-enoyl-ACP + H+ + NADH => 8-methyl-nonanoyl-ACP + NAD+  (cytosol)
   Genes: HMPREF9347_RS12690
   MetaNetX MNXR27721

100. 3-hydroxyacyl-CoA dehydratase (3-hydroxyisobutyryl-CoA), EC 4.2.1.17
   2-Methylprop-2-enoyl-CoA + H2O => (S)-3-Hydroxyisobutyryl-CoA  (cytosol)
   Genes: HMPREF9347_RS15355 or HMPREF9347_RS10520
   MetaNetX MNXR32870

101. 3-hydroxyacyl-CoA ((R)-3-hydroxybutanoyl-CoA), EC 4.2.1.55
   (R)-3-hydroxybutanoyl-CoA(4-) <=> crotonoyl-CoA(4-) + H2O  (cytosol)
   Genes: HMPREF9347_RS20155
   MetaNetX MNXR154

102. 3-hydroxyacyl-CoA dehydratase (3-hydroxybutanoyl-CoA), EC 4.2.1.17
   (S)-3-hydroxybutanoyl-CoA(4-) <=> crotonoyl-CoA(4-) + H2O  (cytosol)
   Genes: HMPREF9347_RS15355 or HMPREF9347_RS10520
   MetaNetX MNXR1863

103. 2-Methylprop-2-enoyl-CoA (2-Methylbut-2-enoyl-CoA), EC 4.2.1.17
   2-methylcrotonoyl-CoA(4-) + H2O <=> (2S,3S)-3-hydroxy-2-methylbutanoyl-CoA(4-)  (cytosol)
   Genes: HMPREF9347_RS15355 or HMPREF9347_RS10520
   MetaNetX MNXR1873

104. 3-hydroxyacyl-CoA dehydrogenase (2-Methylacetoacetyl-CoA), EC 1.1.1.35
   (2S,3S)-3-hydroxy-2-methylbutanoyl-CoA(4-) + NAD+ <=> 2-methylacetoacetyl-CoA(4-) + H+ + NADH  (cytosol)
   Genes: (unknown gene and (HMPREF9347_RS10520 or HMPREF9347_RS15355)) or (HMPREF9347_RS10520 or HMPREF9347_RS15355)
   MetaNetX MNXR2909

105. Fatty-Acid- Coenzyme A Ligase (Tetradecanoate), EC 6.2.1.3
   ATP + CoA + tetradecanoate (n-C14:0) => AMP + Diphosphate + Tetradecanoyl-CoA (n-C14:0CoA)  (cytosol)
   Genes: HMPREF9347_RS13555 or HMPREF9347_RS0127015 or WP_001295492.1

106. C160 Fatty Acid Activation, EC 6.2.1.3
   ATP + CoA + Hexadecanoate (n-C16:0) => AMP + Palmitoyl-CoA (n-C16:0CoA) + Diphosphate  (cytosol)
   Genes: HMPREF9347_RS0127015 or HMPREF9347_RS13555 or WP_001295492.1

107. Fatty-Acid- Coenzyme A Ligase (Hexadecenoate)
   ATP + CoA + Hexadecenoate (n-C16:1) <=> AMP + Hexadecenoyl-CoA (n-C16:1CoA) + Diphosphate  (cytosol)
   Genes: WP_001295492.1 or HMPREF9347_RS13555 or HMPREF9347_RS0127015
   MetaNetX MNXR99156

108. C180 Fatty Acid Activation, EC 6.2.1.3
   ATP + CoA + octadecanoate (n-C18:0) => AMP + Diphosphate + Stearoyl-CoA (n-C18:0CoA)  (cytosol)
   Genes: WP_001295492.1 or HMPREF9347_RS0127015 or HMPREF9347_RS13555

109. C181 Fatty Acid Activation, EC 6.2.1.3
   ATP + CoA + octadecenoate (n-C18:1) => AMP + Octadecenoyl-CoA (n-C18:1CoA) + Diphosphate  (cytosol)
   Genes: WP_001295492.1 or HMPREF9347_RS13555 or HMPREF9347_RS0127015

110. fatty-acid--CoA ligase (ANTEISO15), EC 6.2.1.3
   ATP + CoA + Fatty acid (Anteiso-C15:0) <=> fa4coa,Anteiso-C15:0 CoA Anteisopentadecanoyl-CoA + AMP + Diphosphate  (cytosol)
   Genes: WP_001295492.1 or HMPREF9347_RS13555 or HMPREF9347_RS0127015
   MetaNetX MNXR27602

111. fatty-acid--CoA ligase (ANTEISO17), EC 6.2.1.3
   ATP + CoA + Fatty acid (Anteiso-C17:0) <=> fa12coa,Anteiso-C17:0 CoA Anteisoheptadecanoyl-CoA + AMP + Diphosphate  (cytosol)
   Genes: HMPREF9347_RS0127015 or HMPREF9347_RS13555 or WP_001295492.1
   MetaNetX MNXR27605

112. fatty-acid--CoA ligase (ISO14), EC 6.2.1.3
   ATP + CoA + Fatty acid (Iso-C14:0) <=> AMP + fa1coa,Iso-C14:0 CoA Isotetradecanoyl-CoA + Diphosphate  (cytosol)
   Genes: HMPREF9347_RS13555 or HMPREF9347_RS0127015 or WP_001295492.1
   MetaNetX MNXR27601

113. fatty-acid--CoA ligase (ISO15), EC 6.2.1.3
   ATP + CoA + Fatty acid (Iso-C15:0) <=> AMP + fa3coa,Iso-C15:0 CoA Isopentadecanoyl-CoA + Diphosphate  (cytosol)
   Genes: WP_001295492.1 or HMPREF9347_RS0127015 or HMPREF9347_RS13555
   MetaNetX MNXR27603

114. fatty-acid--CoA ligase (ISO16), EC 6.2.1.3
   ATP + CoA + Fatty acid (iso-C16:0) <=> AMP + fa6coa,Iso-C16:0 CoA Isohexadecanoyl-CoA + Diphosphate  (cytosol)
   Genes: HMPREF9347_RS0127015 or HMPREF9347_RS13555 or WP_001295492.1
   MetaNetX MNXR27604

115. fatty-acid--CoA ligase (ISO17), EC 6.2.1.3
   ATP + CoA + Fatty acid (Iso-C17:0) <=> AMP + fa11coa, Iso-C17:0 CoA Isoheptadecanoyl-CoA + Diphosphate  (cytosol)
   Genes: WP_001295492.1 or HMPREF9347_RS0127015 or HMPREF9347_RS13555
   MetaNetX MNXR27606

116. 3-hydroxyacyl-CoA dehydrogenase (acetoacetyl-CoA), EC 1.1.1.35
   Acetoacetyl-CoA + H+ + NADH <=> (S)-3-hydroxybutanoyl-CoA(4-) + NAD+  (cytosol)
   Genes: (unknown gene and (HMPREF9347_RS15355 or HMPREF9347_RS10520)) or (HMPREF9347_RS10520 or HMPREF9347_RS15355)
   MetaNetX MNXR2899

117. 3-hydroxyacyl-CoA dehydrogenase (3-oxohexanoyl-CoA), EC 1.1.1.35
   3-Oxohexanoyl-CoA + H+ + NADH <=> (S)-3-Hydroxyhexanoyl-CoA + NAD+  (cytosol)
   Genes: (unknown gene and (HMPREF9347_RS15355 or HMPREF9347_RS10520)) or (HMPREF9347_RS15355 or HMPREF9347_RS10520)
   MetaNetX MNXR2901

118. 3-hydroxyacyl-CoA dehydrogenase (3-oxooctanoyl-CoA), EC 1.1.1.35
   3-Oxooctanoyl-CoA + H+ + NADH <=> (S)-3-Hydroxyoctanoyl-CoA + NAD+  (cytosol)
   Genes: ((HMPREF9347_RS10520 or HMPREF9347_RS15355) and unknown gene) or (HMPREF9347_RS10520 or HMPREF9347_RS15355)
   MetaNetX MNXR2902

119. 3-hydroxyacyl-CoA dehydratase (3-hydroxyoctanoyl-CoA), EC 4.2.1.17
   (S)-3-Hydroxyoctanoyl-CoA <=> H2O + trans-Oct-2-enoyl-CoA  (cytosol)
   Genes: HMPREF9347_RS10520 or HMPREF9347_RS15355
   MetaNetX MNXR1867

120. 3-hydroxyacyl-CoA dehydrogenase (3-oxodecanoyl-CoA), EC 1.1.1.35
   3-Oxodecanoyl-CoA + H+ + NADH <=> (S)-3-Hydroxydecanoyl-CoA + NAD+  (cytosol)
   Genes: (unknown gene and (HMPREF9347_RS10520 or HMPREF9347_RS15355)) or (HMPREF9347_RS10520 or HMPREF9347_RS15355)
   MetaNetX MNXR2903

121. 3-hydroxyacyl-CoA dehydratase (3-hydroxydecanoyl-CoA), EC 4.2.1.17
   (S)-3-Hydroxydecanoyl-CoA <=> trans-Dec-2-enoyl-CoA + H2O  (cytosol)
   Genes: HMPREF9347_RS10520 or HMPREF9347_RS15355
   MetaNetX MNXR1868

122. 3-hydroxyacyl-CoA dehydrogenase (3-oxododecanoyl-CoA), EC 1.1.1.35
   3-Oxododecanoyl-CoA + H+ + NADH <=> (S)-3-Hydroxydodecanoyl-CoA + NAD+  (cytosol)
   Genes: (unknown gene and (HMPREF9347_RS15355 or HMPREF9347_RS10520)) or (HMPREF9347_RS15355 or HMPREF9347_RS10520)
   MetaNetX MNXR2904

123. 3-hydroxyacyl-CoA dehydratase (3-hydroxydodecanoyl-CoA), EC 4.2.1.17
   (S)-3-Hydroxydodecanoyl-CoA <=> trans-Dodec-2-enoyl-CoA + H2O  (cytosol)
   Genes: HMPREF9347_RS15355 or HMPREF9347_RS10520
   MetaNetX MNXR1869

124. 3-hydroxyacyl-CoA dehydrogenase (3-oxotetradecanoyl-CoA), EC 1.1.1.35
   3-Oxotetradecanoyl-CoA + H+ + NADH <=> (S)-3-Hydroxytetradecanoyl-CoA + NAD+  (cytosol)
   Genes: (unknown gene and (HMPREF9347_RS10520 or HMPREF9347_RS15355)) or (HMPREF9347_RS15355 or HMPREF9347_RS10520)
   MetaNetX MNXR2905

125. 3-hydroxyacyl-CoA dehydratase (3-hydroxytetradecanoyl-CoA), EC 4.2.1.17
   (S)-3-Hydroxytetradecanoyl-CoA <=> H2O + trans-Tetradec-2-enoyl-CoA  (cytosol)
   Genes: HMPREF9347_RS15355 or HMPREF9347_RS10520
   MetaNetX MNXR1870

126. 3-hydroxyacyl-CoA dehydrogenase (3-oxohexadecanoyl-CoA), EC 1.1.1.35
   3-oxopalmitoyl-CoA(4-) + H+ + NADH <=> (S)-3-Hydroxyhexadecanoyl-CoA + NAD+  (cytosol)
   Genes: ((HMPREF9347_RS10520 or HMPREF9347_RS15355) and unknown gene) or (HMPREF9347_RS10520 or HMPREF9347_RS15355)
   MetaNetX MNXR2906

127. 3-hydroxyacyl-CoA dehydratase (3-hydroxyhexadecanoyl-CoA), EC 4.2.1.17
   (S)-3-Hydroxyhexadecanoyl-CoA <=> H2O + trans-Hexadec-2-enoyl-CoA  (cytosol)
   Genes: HMPREF9347_RS15355 or HMPREF9347_RS10520
   MetaNetX MNXR1871

128. 3-hydroxyadipyl-CoA dehydrogenase (NADH), EC 1.1.1.35
   (3S)-3-Hydroxyadipyl-CoA + NAD+ => H+ + NADH + 3-Oxoadipyl-CoA  (cytosol)
   Genes: (unknown gene and (HMPREF9347_RS15355 or HMPREF9347_RS10520)) or (HMPREF9347_RS15355 or HMPREF9347_RS10520)
   MetaNetX MNXR60328

129. Palmitoyl Coenzyme A Hydrolase
   docosanoylcoa + H2O <=> CoA + Behenic acid + H+  (cytosol)
   Genes: HMPREF9347_RS24975 or HMPREF9347_RS03680 or WP_000425460.1
   MetaNetX MNXR103463

130. Palmitoyl Coenzyme A Hydrolase, EC 3.1.2.2
   H2O + tetracosanoyl-CoA (n-C24:0CoA) <=> CoA + H+ + lignocerate  (cytosol)
   Genes: HMPREF9347_RS03680 or WP_000425460.1 or HMPREF9347_RS24975

131. RE3237
   H2O + nervonyl coenzyme A <=> CoA + H+ + nervonate  (cytosol)
   Genes: WP_000425460.1 or HMPREF9347_RS03680 or HMPREF9347_RS24975
   MetaNetX MNXR103843

132. RE3238
   11-cis-eicosenoyl-CoA + H2O <=> Eicosenoic acid + CoA + H+  (cytosol)
   Genes: HMPREF9347_RS24975 or WP_000425460.1 or HMPREF9347_RS03680
   MetaNetX MNXR103844

133. RE3239
   cis-13-docosenoyl-CoA + H2O <=> CoA + docosenoic acid (C22:1) + H+  (cytosol)
   Genes: WP_000425460.1 or HMPREF9347_RS03680 or HMPREF9347_RS24975
   MetaNetX MNXR103845